Path2Models BMID000000141407: Taurine and hypotaurine metabolism
Organism: Nitrosomonas europaea (strain ATCC 19718 / NBRC 14298)
5 reactions and 11 genes.
The model assigns no subsystems; reactions are grouped by the KEGG pathway of their KEGG reaction, so a group may be only a fragment of its pathway. Arrows are two-way because the pipeline did not curate directions.

reaction | equation | compartment | EC | gene rule | PMID
L-Alanine:NAD+ oxidoreductase (deaminating) | H2O + L-alanine zwitterion + NAD(+) <=> H(+) + NADH(2-) + NH4(+) + pyruvate | intracellular | 1.4.1.1 | NE0022 or NE0034 or NE2368 or MetaCyc_GJNO_25_MONOMER | -
L-glutamate:NAD+ oxidoreductase (deaminating) | H2O + NAD(+) + L-glutamate <=> H(+) + NADH(2-) + NH4(+) + 2-oxoglutarate | intracellular | 1.4.1.2, 1.4.1.3, 1.4.1.4 | NE1616 or NE0786 | -
acetyl-CoA:phosphate acetyltransferase | CoA + acetyl phosphate(2-) <=> acetyl-CoA(4-) + phosphate | intracellular | 2.3.1.8 | NE0298 or MetaCyc_GJNO_308_MONOMER | -
(5-L-glutamyl)-peptide:taurine 5-glutamyltransferase | taurine + (5-L-Glutamyl)-peptide <=> a peptide + 5-Glutamyl-taurine | intracellular | 2.3.2.2 | NE1331 | -
ATP:acetate phosphotransferase | acetyl phosphate(2-) + ADP <=> acetate + ATP | intracellular | 2.7.2.1, 2.7.2.15 | NE2134 or MetaCyc_GJNO_2175_MONOMER | -

Genes: NE0022, NE0034, NE2368, MetaCyc_GJNO_25_MONOMER, NE0298, MetaCyc_GJNO_308_MONOMER, NE1331, NE2134, MetaCyc_GJNO_2175_MONOMER, NE1616, NE0786